Cardiolipin Biosynthesis CL(8:0/11:0/14:0/19:0) (SMP0226447)

Organism: Homo sapiens
Category: Metabolite Pathway / Metabolic

Description
Cardiolipin (CL) is an important component of the inner mitochondrial membrane where it constitutes about 20% of the total lipid composition. It is essential for the optimal function of numerous enzymes that are involved in mitochondrial energy metabolism (Wikipedia). Cardiolipin biosynthesis occurs mainly in the mitochondria, but there also exists an alternative synthesis route for CDP-diacylglycerol that takes place in the endoplasmic reticulum. This second route may supplement this pathway. All membrane-localized enzymes are coloured dark green in the image. First, dihydroxyacetone phosphate (or glycerone phosphate) from glycolysis is used by the cytosolic enzyme glycerol-3-phosphate dehydrogenase [NAD(+)] to synthesize sn-glycerol 3-phosphate. Second, the mitochondrial outer membrane enzyme glycerol-3-phosphate acyltransferase esterifies an acyl-group to the sn-1 position of sn-glycerol 3-phosphate to form 1-acyl-sn-glycerol 3-phosphate (lysophosphatidic acid or LPA). Third, the enzyme 1-acyl-sn-glycerol-3-phosphate acyltransferase converts LPA into phosphatidic acid (PA or 1,2-diacyl-sn-glycerol 3-phosphate) by esterifying an acyl-group to the sn-2 position of the glycerol backbone. PA is then transferred to the inner mitochondrial membrane to continue cardiolipin synthesis. Fourth, magnesium-dependent phosphatidate cytidylyltransferase catalyzes the conversion of PA into CDP-diacylglycerol. Fifth, CDP-diacylglycerol--glycerol-3-phosphate 3-phosphatidyltransferase synthesizes phosphatidylglycerophosphate (PGP). Sixth, phosphatidylglycerophosphatase and protein-tyrosine phosphatase dephosphorylates PGP to form phosphatidylglycerol (PG). Last, cardiolipin synthase catalyzes the synthesis of cardiolipin by transferring a phosphatidyl group from a second CDP-diacylglycerol to PG. It requires a divalent metal cation cofactor.